Linoleate metabolism in Homo sapiens
Subsystem of blankName (saracardoso/Metabolic_Models), a genome-scale metabolic model of Homo sapiens. It holds 29 reactions and 61 genes.

1. MAR02439, EC 1.13.11.45
   linoleate + O2 -> 11-HpODE  (cytosol)
   Evidence: PMID 11686005
   KEGG R05718; MetaNetX MNXR103889

2. MAR02440, EC 1.13.11.12, 1.13.11.33
   linoleate + O2 -> 13(S)-HPODE  (cytosol)
   Genes: ALOX15 or ALOX15B
   KEGG R03626; MetaNetX MNXR101097 Closed in the default model.

3. MAR02441, EC 1.11.1.9
   13(S)-HPODE + H+ + NADPH -> 13(S)-HODE + H2O + NADP+  (cytosol)
   Genes: GPX7 or PRDX6 or GPX8 or GPX4 or GPX2 or GPX6 or GPX3 or GPX5 or GPX1

4. MAR02442
   13(S)-HPODE + H2O <-> 4-hydroperoxy-2-nonenal + nonanoic acid  (cytosol)
   Evidence: PMID 11408659, 11686005
   MetaNetX MNXR103890

5. MAR02453
   4-hydroperoxy-2-nonenal <-> 4-oxo-2-nonenal + H2O  (cytosol)
   Evidence: PMID 11408659, 11686005
   MetaNetX MNXR103656

6. MAR02451
   1-hydroperoxy-8-carboxyoctyl-3,4-epoxynon-(2E)-enyl-ether <-> 4-oxo-2-nonenal + azelaic acid + 3 H+  (cytosol)
   Evidence: PMID 11686005, 11408659
   MetaNetX MNXR103893

7. MAR02452
   1-hydroperoxy-8-carboxyoctyl-3,4-epoxynon-(2E)-enyl-ether <-> 3,4-epoxynonanal + azelaic acid + H+  (cytosol)
   Evidence: PMID 11686005, 11408659
   MetaNetX MNXR103892

8. MAR02454
   3,4-epoxynonanal <-> 4-hydroxy-2-nonenal  (cytosol)
   Evidence: PMID 11686005, 11408659
   MetaNetX MNXR103891

9. MAR02443
   13(S)-HPODE + ferricytochrome C + H+ <-> 13-oxy-radical-octadecadienoate + ferrocytochrome C + H2O  (cytosol)

10. MAR02445
   12,13-epoxylinoleic acid-radical <-> 13-oxy-radical-octadecadienoate  (cytosol)
   Evidence: PMID 11742529

11. MAR02447
   12,13-epoxy-9-alkoxy-(10E)-octadecenoate + ferricytochrome C + H2O <-> 12,13-epoxy-9-hydroperoxy-(10E)-octadecenoate + ferrocytochrome C + H+  (cytosol)

12. MAR02446
   12,13-epoxy-9-hydroperoxy-(10E)-octadecenoate + monodehydroascorbate <-> 12,13-epoxylinoleic acid-radical + ascorbate + O2  (cytosol)
   Evidence: PMID 11742529

13. MAR02455, EC 1.14.14.1
   H+ + linoleate + NADPH + O2 -> 9(10)-EpOME + H2O + NADP+  (cytosol)
   Genes: CYP3A43 or CYP2D6 or CYP3A5 or CYP2C18 or CYP2E1 or CYP2J2 or CYP19A1 or CYP1B1 or CYP2C9 or CYP2C8 or CYP1A1 or CYP1A2 or CYP4B1 or CYP2U1 or CYP3A4 or CYP3A7 or CYP2C19 or CYP2S1 or CYP4F11 or CYP4Z1 or CYP4F12 or CYP4X1 or CYP4F8 or CYP2B6 or CYP2F1 or CYP2A13 or CYP2A7 or CYP2A6
   KEGG R07055; MetaNetX MNXR110765 Closed in the default model.

14. MAR02459, EC 3.3.2.9, 3.3.2.10
   9(10)-EpOME + H2O <-> 9,10-hydroxyoctadec-12(Z)-enoate  (cytosol)
   Genes: EPHX2 or EPHX1
   Evidence: PMID 10933884
   KEGG R07122; MetaNetX MNXR103854

15. MAR02463, EC 2.4.1.17
   10-hydroxy-octadec-(12Z)-enoate-9-beta-D-glucuronide + H+ + UDP <-> 9,10-hydroxyoctadec-12(Z)-enoate + UDP-glucuronate  (cytosol)
   Genes: UGT2B10 or UGT2A3 or UGT2B28 or UGT3A1 or UGT2B4 or UGT1A6 or UGT3A2 or UGT2B7 or UGT2A1 or UGT2B15 or UGT2B17 or UGT2B11 or UGT1A5 or UGT1A9 or UGT1A1 or UGT1A8 or UGT1A10 or UGT1A3 or UGT1A7 or UGT1A4
   Evidence: PMID 10933884

16. MAR02467, EC 2.4.1.17
   12,13-hydroxyoctadec-9(z)-enoate + UDP-glucuronate <-> 12-hydroxy-13-O-D-glucuronoside-octadec-(9Z)-enoate + H+ + UDP  (cytosol)
   Genes: UGT2B10 or UGT2A3 or UGT2B28 or UGT3A1 or UGT2B4 or UGT1A6 or UGT3A2 or UGT2B7 or UGT2A1 or UGT2B15 or UGT2B17 or UGT2B11 or UGT1A5 or UGT1A9 or UGT1A1 or UGT1A8 or UGT1A10 or UGT1A3 or UGT1A7 or UGT1A4
   Evidence: PMID 10933884

17. MAR02469, EC 2.4.1.17
   12,13-hydroxyoctadec-9(z)-enoate + UDP-glucuronate <-> 12-O-D-glucuronoside-13-hydroxyoctadec-(9Z)-enoate + H+ + UDP  (cytosol)
   Genes: UGT2B10 or UGT2A3 or UGT2B28 or UGT3A1 or UGT2B4 or UGT1A6 or UGT3A2 or UGT2B7 or UGT2A1 or UGT2B15 or UGT2B17 or UGT2B11 or UGT1A5 or UGT1A9 or UGT1A1 or UGT1A8 or UGT1A10 or UGT1A3 or UGT1A7 or UGT1A4
   Evidence: PMID 10933884

18. MAR02456, EC 1.14.14.1
   H+ + linoleate + NADPH + O2 -> 9(10)-EpOME + H2O + NADP+  (endoplasmic reticulum)
   Genes: CYP3A43 or CYP2D6 or CYP3A5 or CYP2C18 or CYP2E1 or CYP2J2 or CYP19A1 or CYP1B1 or CYP2C9 or CYP2C8 or CYP1A1 or CYP1A2 or CYP4B1 or CYP2U1 or CYP3A4 or CYP3A7 or CYP2C19 or CYP2S1 or CYP4F11 or CYP4Z1 or CYP4F12 or CYP4X1 or CYP4F8 or CYP2B6 or CYP2F1 or CYP2A13 or CYP2A7 or CYP2A6
   KEGG R07055; MetaNetX MNXR110765

19. MAR02460, EC 3.3.2.9, 3.3.2.10
   9(10)-EpOME + H2O <-> 9,10-hydroxyoctadec-12(Z)-enoate  (endoplasmic reticulum)
   Genes: EPHX2 or EPHX1
   Evidence: PMID 10933884
   KEGG R07122; MetaNetX MNXR103854

20. MAR02464, EC 2.4.1.17
   9,10-hydroxyoctadec-12(Z)-enoate + UDP-glucuronate -> 10-hydroxy-octadec-(12Z)-enoate-9-beta-D-glucuronide + H+ + UDP  (endoplasmic reticulum)
   Genes: UGT2B10 or UGT2A3 or UGT2B28 or UGT3A1 or UGT2B4 or UGT1A6 or UGT3A2 or UGT2B7 or UGT2A1 or UGT2B15 or UGT2B17 or UGT2B11 or UGT1A5 or UGT1A9 or UGT1A1 or UGT1A8 or UGT1A10 or UGT1A3 or UGT1A7 or UGT1A4
   Evidence: PMID 10933884
   MetaNetX MNXR103859

21. MAR02457, EC 1.14.14.1
   H+ + linoleate + NADPH + O2 -> 12(13)-EpOME + H2O + NADP+  (cytosol)
   Genes: CYP3A43 or CYP2D6 or CYP3A5 or CYP2C18 or CYP2E1 or CYP2J2 or CYP19A1 or CYP1B1 or CYP2C9 or CYP2C8 or CYP1A1 or CYP1A2 or CYP4B1 or CYP2U1 or CYP3A4 or CYP3A7 or CYP2C19 or CYP2S1 or CYP4F11 or CYP4Z1 or CYP4F12 or CYP4X1 or CYP4F8 or CYP2B6 or CYP2F1 or CYP2A13 or CYP2A7 or CYP2A6
   KEGG R07056; MetaNetX MNXR110766 Closed in the default model.

22. MAR02465, EC 3.3.2.9, 3.3.2.10
   12(13)-EpOME + H2O <-> 12,13-hydroxyoctadec-9(z)-enoate  (cytosol)
   Genes: EPHX2 or EPHX1
   Evidence: PMID 10933884
   MetaNetX MNXR103853

23. MAR02458, EC 1.14.14.1
   H+ + linoleate + NADPH + O2 -> 12(13)-EpOME + H2O + NADP+  (endoplasmic reticulum)
   Genes: CYP3A43 or CYP2D6 or CYP3A5 or CYP2C18 or CYP2E1 or CYP2J2 or CYP19A1 or CYP1B1 or CYP2C9 or CYP2C8 or CYP1A1 or CYP1A2 or CYP4B1 or CYP2U1 or CYP3A4 or CYP3A7 or CYP2C19 or CYP2S1 or CYP4F11 or CYP4Z1 or CYP4F12 or CYP4X1 or CYP4F8 or CYP2B6 or CYP2F1 or CYP2A13 or CYP2A7 or CYP2A6
   KEGG R07056; MetaNetX MNXR110766

24. MAR02466, EC 3.3.2.9, 3.3.2.10
   12(13)-EpOME + H2O <-> 12,13-hydroxyoctadec-9(z)-enoate  (endoplasmic reticulum)
   Genes: EPHX2 or EPHX1
   Evidence: PMID 10933884
   MetaNetX MNXR103853

25. MAR02468, EC 2.4.1.17
   12,13-hydroxyoctadec-9(z)-enoate + UDP-glucuronate -> 12-hydroxy-13-O-D-glucuronoside-octadec-(9Z)-enoate + H+ + UDP  (endoplasmic reticulum)
   Genes: UGT2B10 or UGT2A3 or UGT2B28 or UGT3A1 or UGT2B4 or UGT1A6 or UGT3A2 or UGT2B7 or UGT2A1 or UGT2B15 or UGT2B17 or UGT2B11 or UGT1A5 or UGT1A9 or UGT1A1 or UGT1A8 or UGT1A10 or UGT1A3 or UGT1A7 or UGT1A4
   Evidence: PMID 10933884
   MetaNetX MNXR103855

26. MAR02470, EC 2.4.1.17
   12,13-hydroxyoctadec-9(z)-enoate + UDP-glucuronate -> 12-O-D-glucuronoside-13-hydroxyoctadec-(9Z)-enoate + H+ + UDP  (endoplasmic reticulum)
   Genes: UGT2B10 or UGT2A3 or UGT2B28 or UGT3A1 or UGT2B4 or UGT1A6 or UGT3A2 or UGT2B7 or UGT2A1 or UGT2B15 or UGT2B17 or UGT2B11 or UGT1A5 or UGT1A9 or UGT1A1 or UGT1A8 or UGT1A10 or UGT1A3 or UGT1A7 or UGT1A4
   Evidence: PMID 10933884
   MetaNetX MNXR103858

27. MAR02449
   12,13-epoxy-9-alkoxy-(10E)-octadecenoate + H2O -> 9,10-12,13-diepoxy-octadecanoate + hydroxide  (cytosol)
   Evidence: PMID 11686005, 11408659

28. MAR02450
   9,10-12,13-diepoxy-octadecanoate + O2 -> 1-hydroperoxy-8-carboxyoctyl-3,4-epoxynon-(2E)-enyl-ether  (cytosol)
   Evidence: PMID 11686005, 11408659

29. RE3410C (MAR03830), EC 4.2.1.17
   9,10-12,13-diepoxy-octadecanoate -> 12,13-epoxy-9-alkoxy-(10E)-octadecenoate + H+  (cytosol)
   Evidence: PMID 11408659, 11686005 Closed in the default model.

Genes: ALOX15, ALOX15B, GPX7, PRDX6, GPX8, GPX4, GPX2, GPX6, GPX3, GPX5, GPX1, CYP3A43, CYP2D6, CYP3A5, CYP2C18, CYP2E1, CYP2J2, CYP19A1, CYP1B1, CYP2C9, CYP2C8, CYP1A1, CYP1A2, CYP4B1, CYP2U1, CYP3A4, CYP3A7, CYP2C19, CYP2S1, CYP4F11, CYP4Z1, CYP4F12, CYP4X1, CYP4F8, CYP2B6, CYP2F1, CYP2A13, CYP2A7, CYP2A6, EPHX2, EPHX1, UGT2B10, UGT2A3, UGT2B28, UGT3A1, UGT2B4, UGT1A6, UGT3A2, UGT2B7, UGT2A1, UGT2B15, UGT2B17, UGT2B11, UGT1A5, UGT1A9, UGT1A1, UGT1A8, UGT1A10, UGT1A3, UGT1A7, UGT1A4